Glycolysis / Gluconeogenesis in Sphingomonas phyllosphaerae
Subsystem of Sphingomonas_phyllosphaerae_5_2_SEED_model (roschlec/phdproject), a genome-scale metabolic model of Sphingomonas phyllosphaerae. It holds 21 reactions and 28 genes.
The model file names no subsystems; reactions are grouped by the subsystem or pathway that their identifiers have in BiGG, VMH, KEGG or MetaCyc, so a group may be only a fragment of its pathway.

1. ATP oxaloacetate carboxy lyase transphosphorylatingphosphoenolpyruvate forming, EC 4.1.1.49
   ATP + Oxaloacetate → ADP + CO2 + Phosphoenolpyruvate  (cytosol_0)
   Genes: fig|6666666.260994.peg.1928

2. ITP oxaloacetate carboxy lyase adding ITP phosphoenolpyruvate forming, EC 4.1.1.32
   Oxaloacetate + ITP ⇌ CO2 + Phosphoenolpyruvate + IDP  (cytosol_0)
   Genes: fig|6666666.260994.peg.1889

3. ATP pyruvate 2 O phosphotransferase, EC 2.7.1.40
   ATP + Pyruvate ⇌ ADP + Phosphoenolpyruvate + H+  (cytosol_0)
   Genes: fig|6666666.260994.peg.491

4. 2 phospho D glycerate hydro lyase phosphoenolpyruvate forming, EC 4.2.1.11
   2-Phospho-D-glycerate ⇌ H2O + Phosphoenolpyruvate  (cytosol_0)
   Genes: fig|6666666.260994.peg.1250 or fig|6666666.260994.peg.925

5. D-Glyceraldehyde-3-phosphate:NAD+ oxidoreductase(phosphorylating), EC 1.2.1.12, 1.2.1.59
   NAD + Phosphate + Glyceraldehyde3-phosphate ⇌ NADH + H+ + 1,3-Bisphospho-D-glycerate  (cytosol_0)
   Genes: fig|6666666.260994.peg.1474

6. ATP:3-phospho-D-glycerate 1-phosphotransferase, EC 2.7.2.3
   ATP + 3-Phosphoglycerate ⇌ ADP + 1,3-Bisphospho-D-glycerate  (cytosol_0)
   Genes: fig|6666666.260994.peg.1476

7. 3 phospho D glycerate 1 2 phosphomutase, EC 5.4.2.1, 5.4.2.4
   H+ + 1,3-Bisphospho-D-glycerate ⇌ DPG  (cytosol_0)
   Genes: fig|6666666.260994.peg.246 or fig|6666666.260994.peg.3253

8. GTP oxaloacetate carboxy lyase adding GTPphosphoenolpyruvate forming, EC 4.1.1.32
   Oxaloacetate + GTP → CO2 + GDP + Phosphoenolpyruvate  (cytosol_0)
   Genes: fig|6666666.260994.peg.1889

9. (S)-Lactate:NAD+ oxidoreductase, EC 1.1.1.27
   NAD + L-Lactate ⇌ NADH + Pyruvate + H+  (cytosol_0)
   Genes: (fig|6666666.260994.peg.366 or fig|6666666.260994.peg.989) or (fig|6666666.260994.peg.989 or fig|6666666.260994.peg.366)

10. pyruvate thiamin diphosphate acetaldehydetransferase decarboxylating, EC 1.2.4.1, 2.2.1.6, 4.1.1.1
   Pyruvate + TPP + H+ → CO2 + 2-Hydroxyethyl-ThPP  (cytosol_0)
   Genes: (fig|6666666.260994.peg.2635 and (fig|6666666.260994.peg.2634 or fig|6666666.260994.peg.651)) or (fig|6666666.260994.peg.1766 and fig|6666666.260994.peg.1767)

11. 2-(alpha-Hydroxyethyl)thiamine diphosphate:lipoamide, EC 1.2.4.1
   Lipoamide + 2-Hydroxyethyl-ThPP ⇌ TPP + S-Acetyldihydrolipoamide  (cytosol_0)
   Genes: fig|6666666.260994.peg.1766 and fig|6666666.260994.peg.1767

12. acetyl-CoA:enzyme N6-(dihydrolipoyl)lysine S-acetyltransferase, EC 2.3.1.12
   Acetyl-CoA + Dihydrolipoamide ⇌ CoA + S-Acetyldihydrolipoamide  (cytosol_0)
   Genes: fig|6666666.260994.peg.2472

13. D glyceraldehyde 3 phosphate aldose ketose isomerase, EC 5.3.1.1
   Glyceraldehyde3-phosphate ⇌ Glycerone-phosphate  (cytosol_0)
   Genes: fig|6666666.260994.peg.2650

14. 2-Phospho-D-glycerate 2,3-phosphomutase, EC 5.4.2.1, 5.4.2.11, 5.4.2.12
   2-Phospho-D-glycerate ⇌ 3-Phosphoglycerate  (cytosol_0)
   Genes: fig|6666666.260994.peg.1562

15. Ethanol:NAD+ oxidoreductase, EC 1.1.1.1, 1.1.1.71
   NAD + Ethanol ⇌ NADH + H+ + Acetaldehyde  (cytosol_0)
   Genes: (fig|6666666.260994.peg.3585 or fig|6666666.260994.peg.944) or (fig|6666666.260994.peg.944 or fig|6666666.260994.peg.3585)

16. Acetate:CoA ligase (AMP-forming), EC 6.2.1.1
   ATP + CoA + Acetate ⇌ PPi + AMP + Acetyl-CoA + H+  (cytosol_0)
   Genes: fig|6666666.260994.peg.2543

17. alpha-D-Glucose 1-phosphate 1,6-phosphomutase, EC 5.4.2.2, 5.4.2.5
   Glucose-1-phosphate ⇌ D-glucose-6-phosphate  (cytosol_0)
   Genes: fig|6666666.260994.peg.3271

18. alpha-D-Glucose 6-phosphate ketol-isomerase, EC 5.1.3.15, 5.3.1.9
   D-glucose-6-phosphate ⇌ beta-D-Glucose 6-phosphate  (cytosol_0)
   Genes: fig|6666666.260994.peg.2163 or fig|6666666.260994.peg.2059

19. beta-D-Glucose 6-phosphate ketol-isomerase, EC 5.3.1.9
   beta-D-Glucose 6-phosphate ⇌ D-fructose-6-phosphate  (cytosol_0)
   Genes: fig|6666666.260994.peg.2163 or fig|6666666.260994.peg.2059

20. ATP beta D glucose 6 phosphotransferase, EC 2.7.1.1, 2.7.1.2
   ATP + beta-D-Glucose ⇌ ADP + H+ + beta-D-Glucose 6-phosphate  (cytosol_0)
   Genes: fig|6666666.260994.peg.1322 or fig|6666666.260994.peg.2366

21. D glucose 1 epimerase, EC 5.1.3.3
   D-Glucose ⇌ beta-D-Glucose  (cytosol_0)
   Genes: fig|6666666.260994.peg.516